bin.57 (ParkinsonLab/Chicken_microbiome): Exchange and demand reactions
Organism: an organism or community that the file does not name
136 reactions.

Boundary reactions, extracellular space, both ways: Phosphate; L-Glutamate; Mn2+; Zn2+; L-Lysine; L-Arginine; Choline; Galactose; L-Histidine; L-Proline; Co2+; Xylose; L-Valine; L-Threonine; L-Arabinose; fe3; L-Cysteine; Ca2+; Cu2+; Fe2+; Na+; L-Alanine; L-Asparagine; Cl-; K+; Mg; L-Serine; D-Mannose; Stachyose; Folate; Maltotridecaose-e0; Maltooctaose-e0; Maltohexaose-e0; Maltoundecaose-e0; starch (n=27, 3xalpha1-6, 23xalpha1-4)-e0; starch (n=19, 3xalpha1-6, 15xalpha1-4)-e0; Cellulose-e0; Urea; L-Methionine; L-Tryptophan; L-Isoleucine; L-Leucine; L-Phenylalanine; L-Tyrosine; Glycine; ocdca; Thiamin; Riboflavin; PAN; Sulfate.
Boundary reactions, extracellular space, leaves the system: D-Glucose; Heme; L-Aspartate; L-Glutamine; Ornithine; D-Ribose; Putrescine; Maltose; Ni2+; Spermidine; H+; Uracil; Cytidine; Guanosine; Inosine; Adenosine; Cd2+; CELB; D-Fructose; L-Inositol; LACT; Amylotriose; Puromycin; L-Rhamnose; Xanthosine; L-Fucose; Deoxyguanosine; Hg2+; kdo2-lipid a; Maltotetraose; Pb; D-Arabinose; Maltoheptaose; TRHL; Maltodextrin; GABA; D-Mannitol; beta-Lactose; Lacto-N-biose; H2O; Cholate; (5beta,7alpha,12alpha)-7,12-dihydroxy-3-oxocholan-24-oate; NH3; CO2; O2; 5-Methylthio-D-ribose; Acetate; Propionate; (R)-1,2-Propanediol; 1,2-Propanediol; Acetaldehyde; HCN; DMSO; Methyl sulfide; Ethanol; Formaldehyde; D-Glyceraldehyde; H2O2; H2S; H2; indol; Molybdate; Nitrous oxide; NO; Propanal; (CH3)3NO; MTTL; Methane; CO; Methanol; N2; hn; n-Butanol; Acetone; 1,3-Propanediol; Succinate; Glycolaldehyde; Glycogen; Melibiose; Pyruvate; GLUM; CoA; Formate; XAN.
Boundary reactions, cytosol, leaves the system: p-Cresol; Biomass.